SRR9275152.asm1 (Gibbons-Lab/2021_microbiome_course_data): Central Metabolism
Organism: an organism or community that the file does not name
7 reactions and 8 genes.
The model file names no subsystems; reactions are grouped by the subsystem or pathway that their identifiers have in BiGG, VMH, KEGG or MetaCyc, so a group may be only a fragment of its pathway.

- 3-Hydroxypropanal + H+ + NADH <-> 1,3-Propanediol + NAD+ in the cytosol. 1,3-propanediol dehydrogenase (EC 1.1.1.202), encoded by k141_126_26.
- Butanoyl-CoA <-> Isobutyryl-CoA in the cytosol. Isobutyryl-CoA mutase (EC 5.4.99.13), encoded by k141_89_2.
- Myo-Inositol + NAD+ -> 2-Inosose + H+ + NADH in the cytosol. Inositol 2-dehydrogenase (EC 1.1.1.18), no gene assigned.
- Acetoacetate + Succinyl-CoA <-> Acetoacetyl-CoA + Succinate in the cytosol. 3-oxoacid CoA-transferase (Succinyl-CoA: acetoacetate) (EC 2.8.3.5), encoded by k141_114_18.
- 2 H+ [periplasm] + Menaquinone 8 [cytosol] + Succinate [cytosol] -> Fumarate [cytosol] + 2 H+ [cytosol] + Menaquinol 8 [cytosol]. Fumarate reductase / succinate dehydrogenase (irreversible) (periplasmic, membrane potential dissipating), encoded by k141_111_18 or (k141_82_49 and k141_82_50 and k141_82_51).
- ATP + Phosphate + Pyruvate -> AMP + H+ + Phosphoenolpyruvate + Diphosphate in the cytosol. Pyruvate,phosphate dikinase. (EC 2.7.9.1), encoded by k141_94_13.
- Vinylacetyl-CoA <-> Crotonoyl-CoA in the cytosol. Vinylacetyl-CoA Delta-isomerase (EC 5.3.3.3), no gene assigned.